One subsystem of modelKMX_Glucoseoxidase (edkerk/pcSecYeastSpecies), a genome-scale metabolic model of an organism or community that the file does not name: 21477 reactions and 269 genes (part 38 of 103).
The model file names no subsystems; reactions are grouped by the subsystem or pathway that their identifiers have in BiGG, VMH, KEGG or MetaCyc, so a group may be only a fragment of its pathway.

reaction | equation | compartment | EC | gene rule | PMID
r_0184_fwd_complex_formation | KLMA 70426 folding [peroxisome] => r 0184 fwd complex [cytoplasm] | several | - | - | -
r_0184_rvs_complex_formation | KLMA 70426 folding [peroxisome] => r 0184 rvs complex [cytoplasm] | several | - | - | -
r_0185_2_complex_formation | KLMA 20263 folding [peroxisome] => r 0185 2 complex [cytoplasm] | several | - | - | -
r_0186_2_complex_formation | KLMA 20263 folding [peroxisome] => r 0186 2 complex [cytoplasm] | several | - | - | -
r_0187_2_complex_formation | KLMA 20263 folding [peroxisome] => r 0187 2 complex [cytoplasm] | several | - | - | -
r_0188_2_complex_formation | KLMA 20263 folding [peroxisome] => r 0188 2 complex [cytoplasm] | several | - | - | -
r_0189_2_complex_formation | KLMA 20263 folding [peroxisome] => r 0189 2 complex [cytoplasm] | several | - | - | -
r_0198_complex_formation | KLMA 70184 folding [mitochondrion] => r 0198 complex [cytoplasm] | several | - | - | -
r_0199_complex_formation | KLMA 70184 folding [mitochondrion] => r 0199 complex [cytoplasm] | several | - | - | -
r_0208_fwd_complex_formation | KLMA 60271 folding [mitochondrion] => r 0208 fwd complex [cytoplasm] | several | - | - | -
r_0208_rvs_complex_formation | KLMA 60271 folding [mitochondrion] => r 0208 rvs complex [cytoplasm] | several | - | - | -
r_0209_fwd_complex_formation | KLMA 60271 folding [mitochondrion] => r 0209 fwd complex [cytoplasm] | several | - | - | -
r_0209_rvs_complex_formation | KLMA 60271 folding [mitochondrion] => r 0209 rvs complex [cytoplasm] | several | - | - | -
r_0227_fwd_complex_formation | KLMA 60271 folding [mitochondrion] => r 0227 fwd complex [cytoplasm] | several | - | - | -
r_0227_rvs_complex_formation | KLMA 60271 folding [mitochondrion] => r 0227 rvs complex [cytoplasm] | several | - | - | -
r_0228_fwd_complex_formation | KLMA 60271 folding [mitochondrion] => r 0228 fwd complex [cytoplasm] | several | - | - | -
r_0228_rvs_complex_formation | KLMA 60271 folding [mitochondrion] => r 0228 rvs complex [cytoplasm] | several | - | - | -
r_0229_1_complex_formation | KLMA 70184 folding [mitochondrion] => r 0229 1 complex [cytoplasm] | several | - | - | -
r_0230_1_complex_formation | KLMA 70184 folding [mitochondrion] => r 0230 1 complex [cytoplasm] | several | - | - | -
r_0236_fwd_complex_formation | KLMA 60271 folding [mitochondrion] => r 0236 fwd complex [cytoplasm] | several | - | - | -
r_0236_rvs_complex_formation | KLMA 60271 folding [mitochondrion] => r 0236 rvs complex [cytoplasm] | several | - | - | -
r_0237_fwd_complex_formation | KLMA 60271 folding [mitochondrion] => r 0237 fwd complex [cytoplasm] | several | - | - | -
r_0237_rvs_complex_formation | KLMA 60271 folding [mitochondrion] => r 0237 rvs complex [cytoplasm] | several | - | - | -
r_0238_1_complex_formation | KLMA 70184 folding [mitochondrion] => r 0238 1 complex [cytoplasm] | several | - | - | -
r_0241_fwd_complex_formation | KLMA 60271 folding [mitochondrion] => r 0241 fwd complex [cytoplasm] | several | - | - | -
r_0241_rvs_complex_formation | KLMA 60271 folding [mitochondrion] => r 0241 rvs complex [cytoplasm] | several | - | - | -
r_0242_fwd_complex_formation | KLMA 60271 folding [mitochondrion] => r 0242 fwd complex [cytoplasm] | several | - | - | -
r_0242_rvs_complex_formation | KLMA 60271 folding [mitochondrion] => r 0242 rvs complex [cytoplasm] | several | - | - | -
r_0243_1_complex_formation | KLMA 70184 folding [mitochondrion] => r 0243 1 complex [cytoplasm] | several | - | - | -
r_0246_fwd_complex_formation | KLMA 60271 folding [mitochondrion] => r 0246 fwd complex [cytoplasm] | several | - | - | -
r_0246_rvs_complex_formation | KLMA 60271 folding [mitochondrion] => r 0246 rvs complex [cytoplasm] | several | - | - | -
r_0247_fwd_complex_formation | KLMA 60271 folding [mitochondrion] => r 0247 fwd complex [cytoplasm] | several | - | - | -
r_0247_rvs_complex_formation | KLMA 60271 folding [mitochondrion] => r 0247 rvs complex [cytoplasm] | several | - | - | -
r_0248_1_complex_formation | KLMA 70184 folding [mitochondrion] => r 0248 1 complex [cytoplasm] | several | - | - | -
r_0253_fwd_complex_formation | KLMA 60271 folding [mitochondrion] => r 0253 fwd complex [cytoplasm] | several | - | - | -
r_0253_rvs_complex_formation | KLMA 60271 folding [mitochondrion] => r 0253 rvs complex [cytoplasm] | several | - | - | -
r_0254_fwd_complex_formation | KLMA 60271 folding [mitochondrion] => r 0254 fwd complex [cytoplasm] | several | - | - | -
r_0254_rvs_complex_formation | KLMA 60271 folding [mitochondrion] => r 0254 rvs complex [cytoplasm] | several | - | - | -
r_0255_1_complex_formation | KLMA 70184 folding [mitochondrion] => r 0255 1 complex [cytoplasm] | several | - | - | -
r_0258_fwd_complex_formation | KLMA 60271 folding [mitochondrion] => r 0258 fwd complex [cytoplasm] | several | - | - | -
r_0258_rvs_complex_formation | KLMA 60271 folding [mitochondrion] => r 0258 rvs complex [cytoplasm] | several | - | - | -
r_0259_fwd_complex_formation | KLMA 60271 folding [mitochondrion] => r 0259 fwd complex [cytoplasm] | several | - | - | -
r_0259_rvs_complex_formation | KLMA 60271 folding [mitochondrion] => r 0259 rvs complex [cytoplasm] | several | - | - | -
r_0260_1_complex_formation | KLMA 70184 folding [mitochondrion] => r 0260 1 complex [cytoplasm] | several | - | - | -
r_0273_fwd_complex_formation | KLMA 60271 folding [mitochondrion] => r 0273 fwd complex [cytoplasm] | several | - | - | -
r_0273_rvs_complex_formation | KLMA 60271 folding [mitochondrion] => r 0273 rvs complex [cytoplasm] | several | - | - | -
r_0274_fwd_complex_formation | KLMA 60271 folding [mitochondrion] => r 0274 fwd complex [cytoplasm] | several | - | - | -
r_0274_rvs_complex_formation | KLMA 60271 folding [mitochondrion] => r 0274 rvs complex [cytoplasm] | several | - | - | -
r_0275_complex_formation | KLMA 60086 folding [peroxisome] => r 0275 complex [cytoplasm] | several | - | - | -
r_0278_fwd_complex_formation | KLMA 70426 folding [peroxisome] => r 0278 fwd complex [cytoplasm] | several | - | - | -
r_0278_rvs_complex_formation | KLMA 70426 folding [peroxisome] => r 0278 rvs complex [cytoplasm] | several | - | - | -
r_0279_fwd_complex_formation | KLMA 70426 folding [peroxisome] => r 0279 fwd complex [cytoplasm] | several | - | - | -
r_0279_rvs_complex_formation | KLMA 70426 folding [peroxisome] => r 0279 rvs complex [cytoplasm] | several | - | - | -
r_0280_1_fwd_complex_formation | KLMA 70426 folding [peroxisome] => r 0280 1 fwd complex [cytoplasm] | several | - | - | -
r_0280_1_rvs_complex_formation | KLMA 70426 folding [peroxisome] => r 0280 1 rvs complex [cytoplasm] | several | - | - | -
r_0281_1_fwd_complex_formation | KLMA 70426 folding [peroxisome] => r 0281 1 fwd complex [cytoplasm] | several | - | - | -
r_0281_1_rvs_complex_formation | KLMA 70426 folding [peroxisome] => r 0281 1 rvs complex [cytoplasm] | several | - | - | -
r_0282_fwd_complex_formation | KLMA 70426 folding [peroxisome] => r 0282 fwd complex [cytoplasm] | several | - | - | -
r_0282_rvs_complex_formation | KLMA 70426 folding [peroxisome] => r 0282 rvs complex [cytoplasm] | several | - | - | -
r_0283_fwd_complex_formation | KLMA 70426 folding [peroxisome] => r 0283 fwd complex [cytoplasm] | several | - | - | -
r_0283_rvs_complex_formation | KLMA 70426 folding [peroxisome] => r 0283 rvs complex [cytoplasm] | several | - | - | -
r_0284_1_fwd_complex_formation | KLMA 70426 folding [peroxisome] => r 0284 1 fwd complex [cytoplasm] | several | - | - | -
r_0284_1_rvs_complex_formation | KLMA 70426 folding [peroxisome] => r 0284 1 rvs complex [cytoplasm] | several | - | - | -
r_0285_fwd_complex_formation | KLMA 70426 folding [peroxisome] => r 0285 fwd complex [cytoplasm] | several | - | - | -
r_0285_rvs_complex_formation | KLMA 70426 folding [peroxisome] => r 0285 rvs complex [cytoplasm] | several | - | - | -
r_0286_fwd_complex_formation | KLMA 70426 folding [peroxisome] => r 0286 fwd complex [cytoplasm] | several | - | - | -
r_0286_rvs_complex_formation | KLMA 70426 folding [peroxisome] => r 0286 rvs complex [cytoplasm] | several | - | - | -
r_0287_1_fwd_complex_formation | KLMA 70426 folding [peroxisome] => r 0287 1 fwd complex [cytoplasm] | several | - | - | -
r_0287_1_rvs_complex_formation | KLMA 70426 folding [peroxisome] => r 0287 1 rvs complex [cytoplasm] | several | - | - | -
r_0288_1_fwd_complex_formation | KLMA 70426 folding [peroxisome] => r 0288 1 fwd complex [cytoplasm] | several | - | - | -
r_0288_1_rvs_complex_formation | KLMA 70426 folding [peroxisome] => r 0288 1 rvs complex [cytoplasm] | several | - | - | -
r_0289_1_fwd_complex_formation | KLMA 70426 folding [peroxisome] => r 0289 1 fwd complex [cytoplasm] | several | - | - | -
r_0289_1_rvs_complex_formation | KLMA 70426 folding [peroxisome] => r 0289 1 rvs complex [cytoplasm] | several | - | - | -
r_0290_1_fwd_complex_formation | KLMA 70426 folding [peroxisome] => r 0290 1 fwd complex [cytoplasm] | several | - | - | -
r_0290_1_rvs_complex_formation | KLMA 70426 folding [peroxisome] => r 0290 1 rvs complex [cytoplasm] | several | - | - | -
r_0291_fwd_complex_formation | KLMA 70426 folding [peroxisome] => r 0291 fwd complex [cytoplasm] | several | - | - | -
r_0291_rvs_complex_formation | KLMA 70426 folding [peroxisome] => r 0291 rvs complex [cytoplasm] | several | - | - | -
r_0292_fwd_complex_formation | KLMA 70426 folding [peroxisome] => r 0292 fwd complex [cytoplasm] | several | - | - | -
r_0292_rvs_complex_formation | KLMA 70426 folding [peroxisome] => r 0292 rvs complex [cytoplasm] | several | - | - | -
r_0293_1_fwd_complex_formation | KLMA 70426 folding [peroxisome] => r 0293 1 fwd complex [cytoplasm] | several | - | - | -
r_0293_1_rvs_complex_formation | KLMA 70426 folding [peroxisome] => r 0293 1 rvs complex [cytoplasm] | several | - | - | -
r_0294_1_fwd_complex_formation | KLMA 70426 folding [peroxisome] => r 0294 1 fwd complex [cytoplasm] | several | - | - | -
r_0294_1_rvs_complex_formation | KLMA 70426 folding [peroxisome] => r 0294 1 rvs complex [cytoplasm] | several | - | - | -
r_0295_fwd_complex_formation | KLMA 70426 folding [peroxisome] => r 0295 fwd complex [cytoplasm] | several | - | - | -
r_0295_rvs_complex_formation | KLMA 70426 folding [peroxisome] => r 0295 rvs complex [cytoplasm] | several | - | - | -
r_0296_fwd_complex_formation | KLMA 70426 folding [peroxisome] => r 0296 fwd complex [cytoplasm] | several | - | - | -
r_0296_rvs_complex_formation | KLMA 70426 folding [peroxisome] => r 0296 rvs complex [cytoplasm] | several | - | - | -
r_0297_1_fwd_complex_formation | KLMA 70426 folding [peroxisome] => r 0297 1 fwd complex [cytoplasm] | several | - | - | -
r_0297_1_rvs_complex_formation | KLMA 70426 folding [peroxisome] => r 0297 1 rvs complex [cytoplasm] | several | - | - | -
r_0298_1_fwd_complex_formation | KLMA 70426 folding [peroxisome] => r 0298 1 fwd complex [cytoplasm] | several | - | - | -
r_0298_1_rvs_complex_formation | KLMA 70426 folding [peroxisome] => r 0298 1 rvs complex [cytoplasm] | several | - | - | -
r_0299_fwd_complex_formation | KLMA 70426 folding [peroxisome] => r 0299 fwd complex [cytoplasm] | several | - | - | -
r_0299_rvs_complex_formation | KLMA 70426 folding [peroxisome] => r 0299 rvs complex [cytoplasm] | several | - | - | -
r_0300_fwd_complex_formation | KLMA 70426 folding [peroxisome] => r 0300 fwd complex [cytoplasm] | several | - | - | -
r_0300_rvs_complex_formation | KLMA 70426 folding [peroxisome] => r 0300 rvs complex [cytoplasm] | several | - | - | -
r_0301_fwd_complex_formation | KLMA 60271 folding [mitochondrion] => r 0301 fwd complex [cytoplasm] | several | - | - | -
r_0301_rvs_complex_formation | KLMA 60271 folding [mitochondrion] => r 0301 rvs complex [cytoplasm] | several | - | - | -
r_0302_fwd_complex_formation | KLMA 60271 folding [mitochondrion] => r 0302 fwd complex [cytoplasm] | several | - | - | -
r_0302_rvs_complex_formation | KLMA 60271 folding [mitochondrion] => r 0302 rvs complex [cytoplasm] | several | - | - | -
r_0303_fwd_complex_formation | KLMA 60271 folding [mitochondrion] => r 0303 fwd complex [cytoplasm] | several | - | - | -
r_0303_rvs_complex_formation | KLMA 60271 folding [mitochondrion] => r 0303 rvs complex [cytoplasm] | several | - | - | -
r_0304_fwd_complex_formation | KLMA 60271 folding [mitochondrion] => r 0304 fwd complex [cytoplasm] | several | - | - | -
r_0304_rvs_complex_formation | KLMA 60271 folding [mitochondrion] => r 0304 rvs complex [cytoplasm] | several | - | - | -
r_0305_fwd_complex_formation | KLMA 60271 folding [mitochondrion] => r 0305 fwd complex [cytoplasm] | several | - | - | -
r_0305_rvs_complex_formation | KLMA 60271 folding [mitochondrion] => r 0305 rvs complex [cytoplasm] | several | - | - | -
r_0306_fwd_complex_formation | KLMA 60271 folding [mitochondrion] => r 0306 fwd complex [cytoplasm] | several | - | - | -
r_0306_rvs_complex_formation | KLMA 60271 folding [mitochondrion] => r 0306 rvs complex [cytoplasm] | several | - | - | -
r_0307_fwd_complex_formation | KLMA 60271 folding [mitochondrion] => r 0307 fwd complex [cytoplasm] | several | - | - | -
r_0307_rvs_complex_formation | KLMA 60271 folding [mitochondrion] => r 0307 rvs complex [cytoplasm] | several | - | - | -
r_0308_fwd_complex_formation | KLMA 60271 folding [mitochondrion] => r 0308 fwd complex [cytoplasm] | several | - | - | -
r_0308_rvs_complex_formation | KLMA 60271 folding [mitochondrion] => r 0308 rvs complex [cytoplasm] | several | - | - | -
r_0309_fwd_complex_formation | KLMA 60271 folding [mitochondrion] => r 0309 fwd complex [cytoplasm] | several | - | - | -
r_0309_rvs_complex_formation | KLMA 60271 folding [mitochondrion] => r 0309 rvs complex [cytoplasm] | several | - | - | -
r_0310_fwd_complex_formation | KLMA 60271 folding [mitochondrion] => r 0310 fwd complex [cytoplasm] | several | - | - | -
r_0310_rvs_complex_formation | KLMA 60271 folding [mitochondrion] => r 0310 rvs complex [cytoplasm] | several | - | - | -
r_0313_complex_formation | KLMA_20722_folding [endoplasmic reticulum] => r 0313 complex [cytoplasm] | several | - | - | -
r_0314_complex_formation | KLMA_30221_folding [endoplasmic reticulum] => r 0314 complex [cytoplasm] | several | - | - | -
r_0315_complex_formation | KLMA_20722_folding [endoplasmic reticulum] => r 0315 complex [cytoplasm] | several | - | - | -
r_0320_complex_formation | KLMA_20551_folding [endoplasmic reticulum] => r 0320 complex [cytoplasm] | several | - | - | -
r_0325_complex_formation | KLMA_20308_folding [endoplasmic reticulum] => r 0325 complex [cytoplasm] | several | - | - | -
r_0326_complex_formation | KLMA_60417_folding [endoplasmic reticulum] => r 0326 complex [cytoplasm] | several | - | - | -
r_0327_complex_formation | KLMA_50284_folding [endoplasmic reticulum] => r 0327 complex [cytoplasm] | several | - | - | -
r_0331_1_fwd_complex_formation | KLMA 70426 folding [peroxisome] => r 0331 1 fwd complex [cytoplasm] | several | - | - | -
r_0331_1_rvs_complex_formation | KLMA 70426 folding [peroxisome] => r 0331 1 rvs complex [cytoplasm] | several | - | - | -
r_0332_fwd_complex_formation | KLMA 70426 folding [peroxisome] => r 0332 fwd complex [cytoplasm] | several | - | - | -
r_0332_rvs_complex_formation | KLMA 70426 folding [peroxisome] => r 0332 rvs complex [cytoplasm] | several | - | - | -
r_0337_complex_formation | KLMA_60455_folding [endoplasmic reticulum] => r 0337 complex [cytoplasm] | several | - | - | -
r_0338_complex_formation | KLMA_60455_folding [endoplasmic reticulum] => r 0338 complex [cytoplasm] | several | - | - | -
r_0339_complex_formation | KLMA_60455_folding [endoplasmic reticulum] => r 0339 complex [cytoplasm] | several | - | - | -
r_0342_1_complex_formation | KLMA_30247_folding [endoplasmic reticulum] => r 0342 1 complex [cytoplasm] | several | - | - | -
r_0342_2_complex_formation | KLMA_30327_folding [endoplasmic reticulum] => r 0342 2 complex [cytoplasm] | several | - | - | -
r_0345_4_complex_formation | KLMA 20158 folding [mitochondrion] => r 0345 4 complex [cytoplasm] | several | - | - | -
r_0349_1_complex_formation | KLMA_30505_folding [endoplasmic reticulum] => r 0349 1 complex [cytoplasm] | several | - | - | -
r_0349_4_complex_formation | KLMA_60426_folding [endoplasmic reticulum] => r 0349 4 complex [cytoplasm] | several | - | - | -
r_0349_5_complex_formation | KLMA 10741 folding [nucleus] => r 0349 5 complex [cytoplasm] | several | - | - | -
r_0349_7_complex_formation | KLMA_10508_folding [endoplasmic reticulum] => r 0349 7 complex [cytoplasm] | several | - | - | -
r_0351_1_complex_formation | KLMA_30505_folding [endoplasmic reticulum] => r 0351 1 complex [cytoplasm] | several | - | - | -
r_0351_4_complex_formation | KLMA_60426_folding [endoplasmic reticulum] => r 0351 4 complex [cytoplasm] | several | - | - | -
r_0351_5_complex_formation | KLMA 10741 folding [nucleus] => r 0351 5 complex [cytoplasm] | several | - | - | -
r_0351_7_complex_formation | KLMA_10508_folding [endoplasmic reticulum] => r 0351 7 complex [cytoplasm] | several | - | - | -
r_0356_complex_formation | KLMA 30722 folding [mitochondrion] => r 0356 complex [cytoplasm] | several | - | - | -
r_0357_1_complex_formation | KLMA_30247_folding [endoplasmic reticulum] => r 0357 1 complex [cytoplasm] | several | - | - | -
r_0357_2_complex_formation | KLMA_30327_folding [endoplasmic reticulum] => r 0357 2 complex [cytoplasm] | several | - | - | -
r_0359_2_complex_formation | KLMA_40537_folding [endoplasmic reticulum] => r 0359 2 complex [cytoplasm] | several | - | - | -
r_0361_2_complex_formation | KLMA 70286 folding [mitochondrion] => r 0361 2 complex [cytoplasm] | several | - | - | -
r_0363_complex_formation | KLMA_60263_folding [endoplasmic reticulum] => r 0363 complex [cytoplasm] | several | - | - | -
r_0365_2_fwd_complex_formation | KLMA_40537_folding [endoplasmic reticulum] => r 0365 2 fwd complex [cytoplasm] | several | - | - | -
r_0365_2_rvs_complex_formation | KLMA_40537_folding [endoplasmic reticulum] => r 0365 2 rvs complex [cytoplasm] | several | - | - | -
r_0368_complex_formation | KLMA 10439 folding [mitochondrion] => r 0368 complex [cytoplasm] | several | - | - | -
r_0369_complex_formation | KLMA 60090 folding [nucleus] => r 0369 complex [cytoplasm] | several | - | - | -
r_0370_complex_formation | KLMA 60091 folding [mitochondrion] => r 0370 complex [cytoplasm] | several | - | - | -
r_0376_complex_formation | KLMA_60263_folding [endoplasmic reticulum] => r 0376 complex [cytoplasm] | several | - | - | -
r_0378_complex_formation | KLMA_60542_folding [endoplasmic reticulum] => r 0378 complex [cytoplasm] | several | - | - | -
r_0382_2_complex_formation | KLMA 70286 folding [mitochondrion] => r 0382 2 complex [cytoplasm] | several | - | - | -
r_0384_2_fwd_complex_formation | KLMA 70286 folding [mitochondrion] => r 0384 2 fwd complex [cytoplasm] | several | - | - | -
r_0384_2_rvs_complex_formation | KLMA 70286 folding [mitochondrion] => r 0384 2 rvs complex [cytoplasm] | several | - | - | -
r_0385_2_fwd_complex_formation | KLMA 70286 folding [mitochondrion] => r 0385 2 fwd complex [cytoplasm] | several | - | - | -
r_0385_2_rvs_complex_formation | KLMA 70286 folding [mitochondrion] => r 0385 2 rvs complex [cytoplasm] | several | - | - | -
r_0386_fwd_complex_formation | KLMA 30089 folding [mitochondrion] => r 0386 fwd complex [cytoplasm] | several | - | - | -
r_0386_rvs_complex_formation | KLMA 30089 folding [mitochondrion] => r 0386 rvs complex [cytoplasm] | several | - | - | -
r_0387_complex_formation | KLMA_40266_folding [endoplasmic reticulum] => r 0387 complex [cytoplasm] | several | - | - | -
r_0388_complex_formation | KLMA_40266_folding [endoplasmic reticulum] => r 0388 complex [cytoplasm] | several | - | - | -
r_0389_fwd_complex_formation | KLMA_20319_folding [endoplasmic reticulum] => r 0389 fwd complex [cytoplasm] | several | - | - | -
r_0389_rvs_complex_formation | KLMA_20319_folding [endoplasmic reticulum] => r 0389 rvs complex [cytoplasm] | several | - | - | -
r_0390_fwd_complex_formation | KLMA_60263_folding [endoplasmic reticulum] => r 0390 fwd complex [cytoplasm] | several | - | - | -
r_0390_rvs_complex_formation | KLMA_60263_folding [endoplasmic reticulum] => r 0390 rvs complex [cytoplasm] | several | - | - | -
r_0391_fwd_complex_formation | KLMA_60263_folding [endoplasmic reticulum] => r 0391 fwd complex [cytoplasm] | several | - | - | -
r_0391_rvs_complex_formation | KLMA_60263_folding [endoplasmic reticulum] => r 0391 rvs complex [cytoplasm] | several | - | - | -
r_0393_1_complex_formation | KLMA_10498_folding [endoplasmic reticulum] => r 0393 1 complex [cytoplasm] | several | - | - | -
r_0393_2_complex_formation | KLMA_10599_folding [endoplasmic reticulum] => r 0393 2 complex [cytoplasm] | several | - | - | -
r_0395_complex_formation | KLMA_20600_folding [endoplasmic reticulum] => r 0395 complex [cytoplasm] | several | - | - | -
r_0401_complex_formation | KLMA_30426_folding [endoplasmic reticulum] => r 0401 complex [cytoplasm] | several | - | - | -
r_0404_2_complex_formation | KLMA_10342_folding [endoplasmic reticulum] => r 0404 2 complex [cytoplasm] | several | - | - | -
r_0407_complex_formation | KLMA_30430_folding [endoplasmic reticulum] => r 0407 complex [cytoplasm] | several | - | - | -
r_0408_complex_formation | KLMA_30430_folding [endoplasmic reticulum] => r 0408 complex [cytoplasm] | several | - | - | -
r_0416_fwd_complex_formation | KLMA 70426 folding [peroxisome] => r 0416 fwd complex [cytoplasm] | several | - | - | -
r_0416_rvs_complex_formation | KLMA 70426 folding [peroxisome] => r 0416 rvs complex [cytoplasm] | several | - | - | -
r_0417_1_fwd_complex_formation | KLMA 70426 folding [peroxisome] => r 0417 1 fwd complex [cytoplasm] | several | - | - | -
r_0417_1_rvs_complex_formation | KLMA 70426 folding [peroxisome] => r 0417 1 rvs complex [cytoplasm] | several | - | - | -
r_0418_fwd_complex_formation | KLMA 70426 folding [peroxisome] => r 0418 fwd complex [cytoplasm] | several | - | - | -
r_0418_rvs_complex_formation | KLMA 70426 folding [peroxisome] => r 0418 rvs complex [cytoplasm] | several | - | - | -
r_0419_1_fwd_complex_formation | KLMA 70426 folding [peroxisome] => r 0419 1 fwd complex [cytoplasm] | several | - | - | -
r_0419_1_rvs_complex_formation | KLMA 70426 folding [peroxisome] => r 0419 1 rvs complex [cytoplasm] | several | - | - | -
r_0420_fwd_complex_formation | KLMA 70426 folding [peroxisome] => r 0420 fwd complex [cytoplasm] | several | - | - | -
r_0420_rvs_complex_formation | KLMA 70426 folding [peroxisome] => r 0420 rvs complex [cytoplasm] | several | - | - | -
r_0421_1_fwd_complex_formation | KLMA 70426 folding [peroxisome] => r 0421 1 fwd complex [cytoplasm] | several | - | - | -
r_0421_1_rvs_complex_formation | KLMA 70426 folding [peroxisome] => r 0421 1 rvs complex [cytoplasm] | several | - | - | -
r_0427_fwd_complex_formation | KLMA 20263 folding [peroxisome] => r 0427 fwd complex [cytoplasm] | several | - | - | -
r_0427_rvs_complex_formation | KLMA 20263 folding [peroxisome] => r 0427 rvs complex [cytoplasm] | several | - | - | -
r_0428_fwd_complex_formation | KLMA 20263 folding [peroxisome] => r 0428 fwd complex [cytoplasm] | several | - | - | -
r_0428_rvs_complex_formation | KLMA 20263 folding [peroxisome] => r 0428 rvs complex [cytoplasm] | several | - | - | -
r_0429_fwd_complex_formation | KLMA 60086 folding [peroxisome] => r 0429 fwd complex [cytoplasm] | several | - | - | -
r_0429_rvs_complex_formation | KLMA 60086 folding [peroxisome] => r 0429 rvs complex [cytoplasm] | several | - | - | -
r_0430_fwd_complex_formation | KLMA 60086 folding [peroxisome] => r 0430 fwd complex [cytoplasm] | several | - | - | -
r_0430_rvs_complex_formation | KLMA 60086 folding [peroxisome] => r 0430 rvs complex [cytoplasm] | several | - | - | -
r_0431_fwd_complex_formation | KLMA 60086 folding [peroxisome] => r 0431 fwd complex [cytoplasm] | several | - | - | -
r_0431_rvs_complex_formation | KLMA 60086 folding [peroxisome] => r 0431 rvs complex [cytoplasm] | several | - | - | -
r_0432_complex_formation | KLMA 60086 folding [peroxisome] => r 0432 complex [cytoplasm] | several | - | - | -
r_0433_fwd_complex_formation | KLMA 60086 folding [peroxisome] => r 0433 fwd complex [cytoplasm] | several | - | - | -
r_0433_rvs_complex_formation | KLMA 60086 folding [peroxisome] => r 0433 rvs complex [cytoplasm] | several | - | - | -
r_0434_fwd_complex_formation | KLMA 60086 folding [peroxisome] => r 0434 fwd complex [cytoplasm] | several | - | - | -
r_0434_rvs_complex_formation | KLMA 60086 folding [peroxisome] => r 0434 rvs complex [cytoplasm] | several | - | - | -
r_0435_fwd_complex_formation | KLMA 60086 folding [peroxisome] => r 0435 fwd complex [cytoplasm] | several | - | - | -
r_0435_rvs_complex_formation | KLMA 60086 folding [peroxisome] => r 0435 rvs complex [cytoplasm] | several | - | - | -
r_0436_fwd_complex_formation | KLMA 60086 folding [peroxisome] => r 0436 fwd complex [cytoplasm] | several | - | - | -
r_0436_rvs_complex_formation | KLMA 60086 folding [peroxisome] => r 0436 rvs complex [cytoplasm] | several | - | - | -
r_0437_fwd_complex_formation | KLMA 60086 folding [peroxisome] => r 0437 fwd complex [cytoplasm] | several | - | - | -
r_0437_rvs_complex_formation | KLMA 60086 folding [peroxisome] => r 0437 rvs complex [cytoplasm] | several | - | - | -
r_0438_fwd_complex_formation | KLMA 60086 folding [peroxisome] => r 0438 fwd complex [cytoplasm] | several | - | - | -
r_0438_rvs_complex_formation | KLMA 60086 folding [peroxisome] => r 0438 rvs complex [cytoplasm] | several | - | - | -
r_0440_1_complex_formation | KLMA 30300 folding [nucleus] => r 0440 1 complex [cytoplasm] | several | - | - | -
r_0440_2_complex_formation | KLMA 20408 folding [nucleus] => r 0440 2 complex [cytoplasm] | several | - | - | -
r_0440_3_complex_formation | KLMA 60284 folding [nucleus] => r 0440 3 complex [cytoplasm] | several | - | - | -
r_0440_4_complex_formation | KLMA 10772 folding [nucleus] => r 0440 4 complex [cytoplasm] | several | - | - | -
r_0440_6_complex_formation | KLMA 50295 folding [nucleus] => r 0440 6 complex [cytoplasm] | several | - | - | -
r_0440_7_complex_formation | KLMA 50381 folding[Golgi] [Golgi] => r 0440 7 complex [cytoplasm] | several | - | - | -
r_0441_1_complex_formation | KLMA 10772 folding [nucleus] => r 0441 1 complex [cytoplasm] | several | - | - | -
r_0444_complex_formation | KLMA 50381 folding[Golgi] [Golgi] => r 0444 complex [cytoplasm] | several | - | - | -
r_0446_2_complex_formation | KLMA 30292 folding [mitochondrion] => r 0446 2 complex [cytoplasm] | several | - | - | -
r_0448_2_complex_formation | KLMA 30679 folding [mitochondrion] => r 0448 2 complex [cytoplasm] | several | - | - | -
r_0452_1_complex_formation | KLMA 30281 folding[Golgi] [Golgi] => r 0452 1 complex [cytoplasm] | several | - | - | -
r_0452_2_complex_formation | KLMA 50381 folding[Golgi] [Golgi] => r 0452 2 complex [cytoplasm] | several | - | - | -
r_0455_2_complex_formation | KLMA_10794_folding [mitochondrial membrane] => r 0455 2 complex [cytoplasm] | several | - | - | -
r_0455_4_complex_formation | KLMA_10222_folding [mitochondrial membrane] => r 0455 4 complex [cytoplasm] | several | - | - | -
r_0455_5_complex_formation | KLMA 20808 folding [mitochondrion] => r 0455 5 complex [cytoplasm] | several | - | - | -
r_0455_9_complex_formation | KLMA 50381 folding[Golgi] [Golgi] => r 0455 9 complex [cytoplasm] | several | - | - | -
r_0456_1_complex_formation | KLMA 30281 folding[Golgi] [Golgi] => r 0456 1 complex [cytoplasm] | several | - | - | -
r_0456_3_complex_formation | KLMA 50381 folding[Golgi] [Golgi] => r 0456 3 complex [cytoplasm] | several | - | - | -
r_0463_complex_formation | KLMA 50381 folding[Golgi] [Golgi] => r 0463 complex [cytoplasm] | several | - | - | -
r_0464_1_complex_formation | KLMA 30281 folding[Golgi] [Golgi] => r 0464 1 complex [cytoplasm] | several | - | - | -
r_0464_3_complex_formation | KLMA 50381 folding[Golgi] [Golgi] => r 0464 3 complex [cytoplasm] | several | - | - | -
r_0465_1_complex_formation | KLMA 30281 folding[Golgi] [Golgi] => r 0465 1 complex [cytoplasm] | several | - | - | -
r_0465_2_complex_formation | KLMA 50381 folding[Golgi] [Golgi] => r 0465 2 complex [cytoplasm] | several | - | - | -
r_0466_complex_formation | KLMA 80296 folding [mitochondrion] => r 0466 complex [cytoplasm] | several | - | - | -
r_0469_2_complex_formation | KLMA 30679 folding [mitochondrion] => r 0469 2 complex [cytoplasm] | several | - | - | -
r_0474_2_complex_formation | KLMA 30679 folding [mitochondrion] => r 0474 2 complex [cytoplasm] | several | - | - | -
r_0480_2_fwd_complex_formation | KLMA 30292 folding [mitochondrion] => r 0480 2 fwd complex [cytoplasm] | several | - | - | -
r_0480_2_rvs_complex_formation | KLMA 30292 folding [mitochondrion] => r 0480 2 rvs complex [cytoplasm] | several | - | - | -
r_0485_1_complex_formation | KLMA 30281 folding[Golgi] [Golgi] => r 0485 1 complex [cytoplasm] | several | - | - | -
r_0485_3_complex_formation | KLMA 50381 folding[Golgi] [Golgi] => r 0485 3 complex [cytoplasm] | several | - | - | -
r_0487_2_complex_formation | KLMA 30679 folding [mitochondrion] => r 0487 2 complex [cytoplasm] | several | - | - | -
r_0491_2_complex_formation | KLMA 30679 folding [mitochondrion] => r 0491 2 complex [cytoplasm] | several | - | - | -
r_0492_complex_formation | KLMA 20057 folding [peroxisome] => r 0492 complex [cytoplasm] | several | - | - | -
r_0500_2_complex_formation | KLMA 30679 folding [mitochondrion] => r 0500 2 complex [cytoplasm] | several | - | - | -
r_0501_1_complex_formation | KLMA 30281 folding[Golgi] [Golgi] => r 0501 1 complex [cytoplasm] | several | - | - | -
r_0501_3_complex_formation | KLMA 50381 folding[Golgi] [Golgi] => r 0501 3 complex [cytoplasm] | several | - | - | -
r_0503_complex_formation | KLMA 40488 folding [mitochondrion] => r 0503 complex [cytoplasm] | several | - | - | -
r_0504_1_complex_formation | KLMA 30281 folding[Golgi] [Golgi] => r 0504 1 complex [cytoplasm] | several | - | - | -
r_0504_3_complex_formation | KLMA 50381 folding[Golgi] [Golgi] => r 0504 3 complex [cytoplasm] | several | - | - | -
r_0518_1_complex_formation | KLMA 30281 folding[Golgi] [Golgi] => r 0518 1 complex [cytoplasm] | several | - | - | -
r_0518_2_complex_formation | KLMA 50381 folding[Golgi] [Golgi] => r 0518 2 complex [cytoplasm] | several | - | - | -
r_0523_complex_formation | KLMA 50381 folding[Golgi] [Golgi] => r 0523 complex [cytoplasm] | several | - | - | -
r_0525_2_complex_formation | KLMA 30679 folding [mitochondrion] => r 0525 2 complex [cytoplasm] | several | - | - | -
r_0527_complex_formation | KLMA 50381 folding[Golgi] [Golgi] => r 0527 complex [cytoplasm] | several | - | - | -
r_0530_complex_formation | KLMA 50381 folding[Golgi] [Golgi] => r 0530 complex [cytoplasm] | several | - | - | -
r_0535_1_complex_formation | KLMA 30281 folding[Golgi] [Golgi] => r 0535 1 complex [cytoplasm] | several | - | - | -
r_0535_3_complex_formation | KLMA 50381 folding[Golgi] [Golgi] => r 0535 3 complex [cytoplasm] | several | - | - | -
r_0537_2_complex_formation | KLMA 30679 folding [mitochondrion] => r 0537 2 complex [cytoplasm] | several | - | - | -
r_0549_2_complex_formation | KLMA 30679 folding [mitochondrion] => r 0549 2 complex [cytoplasm] | several | - | - | -
r_0551_2_complex_formation | KLMA 30679 folding [mitochondrion] => r 0551 2 complex [cytoplasm] | several | - | - | -
r_0565_complex_formation | KLMA 50381 folding[Golgi] [Golgi] => r 0565 complex [cytoplasm] | several | - | - | -
r_0569_complex_formation | KLMA 50381 folding[Golgi] [Golgi] => r 0569 complex [cytoplasm] | several | - | - | -
r_0575_2_complex_formation | KLMA 30679 folding [mitochondrion] => r 0575 2 complex [cytoplasm] | several | - | - | -
r_0583_fwd_complex_formation | KLMA 70448 folding [nucleus] => r 0583 fwd complex [cytoplasm] | several | - | - | -
r_0583_rvs_complex_formation | KLMA 70448 folding [nucleus] => r 0583 rvs complex [cytoplasm] | several | - | - | -
r_0584_fwd_complex_formation | KLMA 40139 folding [mitochondrion] => r 0584 fwd complex [cytoplasm] | several | - | - | -
r_0584_rvs_complex_formation | KLMA 40139 folding [mitochondrion] => r 0584 rvs complex [cytoplasm] | several | - | - | -
r_0591_2_fwd_complex_formation | KLMA 40083 folding [peroxisome] => r 0591 2 fwd complex [cytoplasm] | several | - | - | -
r_0591_2_rvs_complex_formation | KLMA 40083 folding [peroxisome] => r 0591 2 rvs complex [cytoplasm] | several | - | - | -
r_0592_2_fwd_complex_formation | KLMA 40083 folding [peroxisome] => r 0592 2 fwd complex [cytoplasm] | several | - | - | -
r_0592_2_rvs_complex_formation | KLMA 40083 folding [peroxisome] => r 0592 2 rvs complex [cytoplasm] | several | - | - | -
r_0597_complex_formation | KLMA 30424 folding [mitochondrion] => r 0597 complex [cytoplasm] | several | - | - | -
r_0598_complex_formation | KLMA 30424 folding [mitochondrion] => r 0598 complex [cytoplasm] | several | - | - | -
r_0605_1_fwd_complex_formation | KLMA 80395 folding [mitochondrion] => r 0605 1 fwd complex [cytoplasm] | several | - | - | -
r_0605_1_rvs_complex_formation | KLMA 80395 folding [mitochondrion] => r 0605 1 rvs complex [cytoplasm] | several | - | - | -
r_0609_2_fwd_complex_formation | KLMA 50297 folding [mitochondrion] => r 0609 2 fwd complex [cytoplasm] | several | - | - | -
r_0609_2_rvs_complex_formation | KLMA 50297 folding [mitochondrion] => r 0609 2 rvs complex [cytoplasm] | several | - | - | -
r_0610_1_complex_formation | KLMA 10437 folding [peroxisome] => r 0610 1 complex [cytoplasm] | several | - | - | -
r_0610_2_complex_formation | KLMA 20774 folding [peroxisome] => r 0610 2 complex [cytoplasm] | several | - | - | -
r_0610_3_complex_formation | KLMA 30640 folding [peroxisome] => r 0610 3 complex [cytoplasm] | several | - | - | -
r_0615_complex_formation | KLMA 30530 folding [mitochondrion] => r 0615 complex [cytoplasm] | several | - | - | -
r_0616_1_fwd_complex_formation | KLMA 50050 folding [mitochondrion] => r 0616 1 fwd complex [cytoplasm] | several | - | - | -
r_0616_1_rvs_complex_formation | KLMA 50050 folding [mitochondrion] => r 0616 1 rvs complex [cytoplasm] | several | - | - | -
r_0617_1_fwd_complex_formation | KLMA 50050 folding [mitochondrion] => r 0617 1 fwd complex [cytoplasm] | several | - | - | -
r_0617_1_rvs_complex_formation | KLMA 50050 folding [mitochondrion] => r 0617 1 rvs complex [cytoplasm] | several | - | - | -
r_0618_complex_formation | KLMA 50297 folding [mitochondrion] => r 0618 complex [cytoplasm] | several | - | - | -
r_0619_complex_formation | KLMA 50297 folding [mitochondrion] => r 0619 complex [cytoplasm] | several | - | - | -
r_0636_complex_formation | KLMA 50333 folding [mitochondrion] => r 0636 complex [cytoplasm] | several | - | - | -
r_0637_complex_formation | KLMA 50231 folding [mitochondrion] => r 0637 complex [cytoplasm] | several | - | - | -
r_0640_4_fwd_complex_formation | KLMA 20158 folding [mitochondrion] => r 0640 4 fwd complex [cytoplasm] | several | - | - | -
r_0640_4_rvs_complex_formation | KLMA 20158 folding [mitochondrion] => r 0640 4 rvs complex [cytoplasm] | several | - | - | -
r_0640_5_fwd_complex_formation | KLMA 20005 folding [mitochondrion] => r 0640 5 fwd complex [cytoplasm] | several | - | - | -
r_0640_5_rvs_complex_formation | KLMA 20005 folding [mitochondrion] => r 0640 5 rvs complex [cytoplasm] | several | - | - | -
r_0640_7_fwd_complex_formation | KLMA 40624 folding [mitochondrion] => r 0640 7 fwd complex [cytoplasm] | several | - | - | -
r_0640_7_rvs_complex_formation | KLMA 40624 folding [mitochondrion] => r 0640 7 rvs complex [cytoplasm] | several | - | - | -
r_0641_4_fwd_complex_formation | KLMA 20158 folding [mitochondrion] => r 0641 4 fwd complex [cytoplasm] | several | - | - | -
r_0641_4_rvs_complex_formation | KLMA 20158 folding [mitochondrion] => r 0641 4 rvs complex [cytoplasm] | several | - | - | -
r_0641_5_fwd_complex_formation | KLMA 20005 folding [mitochondrion] => r 0641 5 fwd complex [cytoplasm] | several | - | - | -
r_0641_5_rvs_complex_formation | KLMA 20005 folding [mitochondrion] => r 0641 5 rvs complex [cytoplasm] | several | - | - | -
r_0641_7_fwd_complex_formation | KLMA 40624 folding [mitochondrion] => r 0641 7 fwd complex [cytoplasm] | several | - | - | -
r_0641_7_rvs_complex_formation | KLMA 40624 folding [mitochondrion] => r 0641 7 rvs complex [cytoplasm] | several | - | - | -
r_0649_3_fwd_complex_formation | KLMA 30325 folding [peroxisome] => r 0649 3 fwd complex [cytoplasm] | several | - | - | -
r_0649_3_rvs_complex_formation | KLMA 30325 folding [peroxisome] => r 0649 3 rvs complex [cytoplasm] | several | - | - | -
r_0650_2_fwd_complex_formation | KLMA 40083 folding [peroxisome] => r 0650 2 fwd complex [cytoplasm] | several | - | - | -
r_0650_2_rvs_complex_formation | KLMA 40083 folding [peroxisome] => r 0650 2 rvs complex [cytoplasm] | several | - | - | -
r_0651_2_fwd_complex_formation | KLMA 40083 folding [peroxisome] => r 0651 2 fwd complex [cytoplasm] | several | - | - | -
r_0651_2_rvs_complex_formation | KLMA 40083 folding [peroxisome] => r 0651 2 rvs complex [cytoplasm] | several | - | - | -
r_0652_1_complex_formation | KLMA 40047 folding [mitochondrion] => r 0652 1 complex [cytoplasm] | several | - | - | -
r_0654_complex_formation | KLMA 30325 folding [peroxisome] => r 0654 complex [cytoplasm] | several | - | - | -
r_0658_2_complex_formation | KLMA 40238 folding [mitochondrion] => r 0658 2 complex [cytoplasm] | several | - | - | -
r_0661_3_complex_formation | KLMA 30325 folding [peroxisome] => r 0661 3 complex [cytoplasm] | several | - | - | -
r_0662_2_fwd_complex_formation | KLMA 40083 folding [peroxisome] => r 0662 2 fwd complex [cytoplasm] | several | - | - | -
r_0662_2_rvs_complex_formation | KLMA 40083 folding [peroxisome] => r 0662 2 rvs complex [cytoplasm] | several | - | - | -
r_0663_2_complex_formation | KLMA 40083 folding [peroxisome] => r 0663 2 complex [cytoplasm] | several | - | - | -
r_0669_1_complex_formation | KLMA 40047 folding [mitochondrion] => r 0669 1 complex [cytoplasm] | several | - | - | -

Subsystem: Transport